superpathway of chorismate metabolism in Lactiplantibacillus plantarum
Subsystem of Lactobacillus plantarum strain JBE490 (Tjmoutinho/Lactobacillus), a genome-scale metabolic model of Lactiplantibacillus plantarum. It holds 3 reactions and 2 genes.
The model file names no subsystems; reactions are grouped by the subsystem or pathway that their identifiers have in BiGG, VMH, KEGG or MetaCyc, so a group may be only a fragment of its pathway.

- H2O + GTP → Formate + H+ + 7,8-Dihydroneopterin 3'-triphosphate in the cytosol. GTP 7,8-8,9-dihydrolase (EC 3.5.4.16), encoded by 1590_._466_._peg_._2933 or 1590_._466_._peg_._2960.
- 1-4-Dihydroxy-2-naphthoate + Farnesylfarnesylgeraniol → CO2 + PPi + 2-Demethylmenaquinol 8 in the cytosol. 1,4-dihydroxy-2-naphthoate octaprenyltransferase (EC 2.5.1.74), no gene assigned.
- S-Adenosyl-L-methionine + 2-Demethylmenaquinol 8 → S-Adenosyl-homocysteine + H+ + Menaquinol 8 in the cytosol. S-adenosylmethione:2-demthylmenaquinole methyltransferase (menaquinone 8) (EC 2.1.1.163), no gene assigned.